One carbon pool by folate - Pseudomonas aeruginosa DK2
KEGG pathway pdk00670
Organism: Pseudomonas aeruginosa DK2 (Prokaryotes > Bacteria > other Gammaproteobacteria > Pseudomonas)
Projected from a reference pathway through KEGG orthologs, so not all of it need apply to this organism.
Class: Metabolism > Metabolism of cofactors and vitamins

[Betaine biosynthesis, choline => betaine (module M00555, complete in this genome)]
1) Choline => Betaine aldehyde. Choline + Acceptor <=> Betaine aldehyde + Reduced acceptor (R01025, EC 1.1.99.1). Catalysed by choline dehydrogenase: PADK2_28595.
2) Betaine aldehyde => Betaine. Betaine aldehyde + NAD+ + H2O <=> Betaine + NADH + 2 H+ (R02565, EC 1.2.1.8). Catalysed by betaine-aldehyde dehydrogenase: PADK2_28600. Alternatively: Betaine aldehyde + NADP+ + H2O <=> Betaine + NADPH + 2 H+ (R02566, EC 1.2.1.8). Catalysed by betaine-aldehyde dehydrogenase: PADK2_28600.

[Cysteine biosynthesis, homocysteine + serine => cysteine (module M00338, complete in this genome)]
1) L-Serine + L-Homocysteine => L-Cystathionine. L-Serine + L-Homocysteine <=> L-Cystathionine + H2O (R01290, EC 4.2.1.22). Catalysed by cystathionine beta-synthase: PADK2_02010.
2) L-Cystathionine => L-Cysteine. L-Cystathionine + H2O <=> L-Cysteine + Ammonia + 2-Oxobutanoate (R01001, EC 4.4.1.1). Catalysed by cystathionine gamma-lyase: PADK2_02015.

[Methionine degradation (module M00035, partly present)]
1) L-Methionine => S-Adenosyl-L-methionine. Orthophosphate + Diphosphate + S-Adenosyl-L-methionine <=> ATP + L-Methionine + H2O (R00177, EC 2.5.1.6). Catalysed by S-adenosylmethionine synthetase: PADK2_02755.
2) S-Adenosyl-L-methionine => S-Adenosyl-L-homocysteine. Reaction R04858. No gene is listed for this step.
3) S-Adenosyl-L-homocysteine => L-Homocysteine. S-Adenosyl-L-homocysteine + H2O <=> Adenosine + L-Homocysteine (R00192, EC 3.13.2.1). Catalysed by adenosylhomocysteinase: PADK2_02180.
4) L-Serine + L-Homocysteine => L-Cystathionine. Reaction R01290 (PADK2_02010), as in step 1 of module M00338.

[C1-unit interconversion, prokaryotes (module M00140, partly present)]
1) Tetrahydrofolate <=> 5,10-Methylenetetrahydrofolate. 5,10-Methylenetetrahydrofolate + Glycine + H2O <=> Tetrahydrofolate + L-Serine (R00945, EC 2.1.2.1). Catalysed by glycine hydroxymethyltransferase: PADK2_12995, glyA (PADK2_24445).
2) 5,10-Methylenetetrahydrofolate <=> 5,10-Methenyltetrahydrofolate. 5,10-Methylenetetrahydrofolate + NADP+ <=> 5,10-Methenyltetrahydrofolate + NADPH (R01220, EC 1.5.1.5). Catalysed by methylenetetrahydrofolate dehydrogenase (NADP+) / methenyltetrahydrofolate cyclohydrolase: PADK2_16700.
3) 5,10-Methenyltetrahydrofolate <=> 10-Formyltetrahydrofolate. 5,10-Methenyltetrahydrofolate + H2O <=> 10-Formyltetrahydrofolate + H+ (R01655, EC 3.5.4.9). Catalysed by methylenetetrahydrofolate dehydrogenase (NADP+) / methenyltetrahydrofolate cyclohydrolase: PADK2_16700.
4) 10-Formyltetrahydrofolate <=> Tetrahydrofolate. Reaction R00943. No gene is listed for this step.

[Further reactions]
5-Methyltetrahydrofolate <=> Tetrahydrofolate. 5-Methyltetrahydrofolate + L-Homocysteine <=> Tetrahydrofolate + L-Methionine (R00946, EC 2.1.1.13). Catalysed by 5-methyltetrahydrofolate--homocysteine methyltransferase: metH (PADK2_16440).
Tetrahydrofolate <=> 5,10-Methylenetetrahydrofolate. [Protein]-S8-aminomethyldihydrolipoyllysine + Tetrahydrofolate <=> Dihydrolipoylprotein + 5,10-Methylenetetrahydrofolate + Ammonia (R04125, EC 2.1.2.10). Catalysed by glycine cleavage system T protein (aminomethyltransferase): PADK2_13005, gcvT (PADK2_27595).
5,10-Methylenetetrahydrofolate <=> Dihydrofolate. dUMP + 5,10-Methylenetetrahydrofolate <=> Dihydrofolate + dTMP (R02101, EC 2.1.1.45). Catalysed by thymidylate synthase: thyA (PADK2_01715).
Dihydrofolate <=> Tetrahydrofolate. Tetrahydrofolate + NAD+ <=> Dihydrofolate + NADH + H+ (R00936, EC 1.5.1.3). Catalysed by dihydrofolate reductase: PADK2_01755; dihydromonapterin reductase / dihydrofolate reductase: PADK2_07080.
Dihydrofolate <=> Tetrahydrofolate. Tetrahydrofolate + NADP+ <=> Dihydrofolate + NADPH + H+ (R00939, EC 1.5.1.3). Catalysed by dihydrofolate reductase: PADK2_01755; dihydromonapterin reductase / dihydrofolate reductase: PADK2_07080.
5,10-Methylenetetrahydrofolate => 5-Methyltetrahydrofolate. 5-Methyltetrahydrofolate + NAD+ <=> 5,10-Methylenetetrahydrofolate + NADH + H+ (R07168, EC 1.5.1.54). Catalysed by methylenetetrahydrofolate reductase (NADH): PADK2_02170.
5,10-Methenyltetrahydrofolate => Folinic acid. Folinic acid <=> 5,10-Methenyltetrahydrofolate + H2O (R02300, EC 2.1.2.10). Catalysed by glycine cleavage system T protein (aminomethyltransferase): PADK2_13005, gcvT.
Folinic acid => 5,10-Methenyltetrahydrofolate. ATP + Folinic acid + H+ <=> ADP + Orthophosphate + 5,10-Methenyltetrahydrofolate (R02301, EC 6.3.3.2). Catalysed by 5-formyltetrahydrofolate cyclo-ligase: PADK2_27660.
5,10-Methenyltetrahydrofolate => Tetrahydrofolate. 5'-Phosphoribosylglycinamide + 5,10-Methenyltetrahydrofolate + H2O <=> 5'-Phosphoribosyl-N-formylglycinamide + Tetrahydrofolate (R04326, EC 2.1.2.2). Catalysed by phosphoribosylglycinamide formyltransferase 1: purN (PADK2_20975).
10-Formyltetrahydrofolate => Tetrahydrofolate. 10-Formyltetrahydrofolate + H2O <=> Formate + Tetrahydrofolate (R00944, EC 3.5.1.10). Catalysed by formyltetrahydrofolate deformylase: purU (PADK2_22485), PADK2_28835.
10-Formyltetrahydrofolate <=> Tetrahydrofolate. 10-Formyltetrahydrofolate + 5'-Phosphoribosylglycinamide <=> Tetrahydrofolate + 5'-Phosphoribosyl-N-formylglycinamide (R04325, EC 2.1.2.2). Catalysed by phosphoribosylglycinamide formyltransferase 1: purN.
10-Formyltetrahydrofolate <=> Tetrahydrofolate. 10-Formyltetrahydrofolate + 1-(5'-Phosphoribosyl)-5-amino-4-imidazolecarboxamide <=> Tetrahydrofolate + 1-(5'-Phosphoribosyl)-5-formamido-4-imidazolecarboxamide (R04560, EC 2.1.2.3). Catalysed by phosphoribosylaminoimidazolecarboxamide formyltransferase / IMP cyclohydrolase: purH (PADK2_25755).
Folate => Tetrahydrofolate. Tetrahydrofolate + 2 NAD+ <=> Folate + 2 NADH + 2 H+ (R00937, EC 1.5.1.3). Catalysed by dihydrofolate reductase: PADK2_01755.
Folate => Tetrahydrofolate. Tetrahydrofolate + 2 NADP+ <=> Folate + 2 NADPH + 2 H+ (R00940, EC 1.5.1.3). Catalysed by dihydrofolate reductase: PADK2_01755.
Folate <=> Dihydrofolate. Dihydrofolate + NAD+ <=> Folate + NADH + H+ (R02235, EC 1.5.1.3). Catalysed by dihydrofolate reductase: PADK2_01755.
Folate <=> Dihydrofolate. Dihydrofolate + NADP+ <=> Folate + NADPH + H+ (R02236, EC 1.5.1.3). Catalysed by dihydrofolate reductase: PADK2_01755.

[Other genes on the map]
PADK2_12990: glycine dehydrogenase [K00281; EC 1.4.4.2]
PADK2_27585: glycine dehydrogenase [K00281; EC 1.4.4.2]
PADK2_14025: dihydrolipoamide dehydrogenase [K00382; EC 1.8.1.4]
PADK2_17770: dihydrolipoamide dehydrogenase [K00382; EC 1.8.1.4]
PADK2_25630: dihydrolipoamide dehydrogenase [K00382; EC 1.8.1.4]
PADK2_12985: glycine cleavage system protein H [K02437]
PADK2_25455: putative glycine cleavage system H protein [K02437]
PADK2_27590: glycine cleavage system protein H [K02437]

[Modules complete in this genome]
Tetrahydrofolate biosynthesis, GTP => THF (M00126)
Cysteine biosynthesis, homocysteine + serine => cysteine (M00338)
Betaine biosynthesis, choline => betaine (M00555)
Glycine cleavage system (M00621)
